Cysteine and methionine metabolism in Pseudomonas aeruginosa
Subsystem of Pseudomonas_aeruginosa_SPT18_SEED_model (liaochen1988/Source_code_for_Pseudomonas_Metabolomics_Paper), a genome-scale metabolic model of Pseudomonas aeruginosa. It holds 21 reactions and 31 genes.
The model file names no subsystems; reactions are grouped by the subsystem or pathway that their identifiers have in BiGG, VMH, KEGG or MetaCyc, so a group may be only a fragment of its pathway.

1. acetyl CoA L serine O acetyltransferase, EC 2.3.1.30
   Acetyl-CoA + L-Serine -> CoA + O-Acetyl-L-serine  (cytosol_0)
   Genes: fig|287.6646.peg.3504 or fig|287.6646.peg.1237

2. O3 acetyl L serine hydrogen sulfide 2 amino 2 carboxyethyltransferase, EC 2.5.1.47, 2.5.1.65
   H2S + O-Acetyl-L-serine -> Acetate + L-Cysteine  (cytosol_0)
   Genes: (fig|287.6646.peg.3505 or fig|287.6646.peg.2629) or fig|287.6646.peg.4835

3. L Cysteine hydrogen sulfide lyase deaminating pyruvate forming, EC 4.1.99.1, 4.4.1.1, 4.4.1.28
   H2O + L-Cysteine -> NH3 + Pyruvate + H+ + H2S  (cytosol_0)
   Genes: fig|287.6646.peg.463

4. 3-Mercaptopyruvate:cyanide sulfurtransferase, EC 2.8.1.2
   Sulfite + Mercaptopyruvate <-> Pyruvate + H2S2O3  (cytosol_0)
   Genes: fig|287.6646.peg.569

5. 3-sulfolactate bisulfite-lyase, EC 4.4.1.24
   3-Sulfolactate <-> Pyruvate + Sulfite  (cytosol_0)
   Genes: fig|287.6646.peg.6052 or fig|287.6646.peg.5103 or fig|287.6646.peg.1565

6. O acetyl L homoserine acetate lyase L homocysteine forming
   H2S2O3 + O-Acetyl-L-homoserine + trdrd -> Acetate + H+ + Sulfite + Homocysteine + trdox  (cytosol_0)
   Genes: fig|287.6646.peg.5949 or fig|287.6646.peg.1990 or fig|287.6646.peg.4173

7. 5 Methyltetrahydropteroyltri L glutamate L homocysteine S methyltransferase, EC 2.1.1.14
   Homocysteine + 5-Methyltetrahydropteroyltri-L-glutamate <-> L-Methionine + Tetrahydropteroyltri-L-glutamate  (cytosol_0)
   Genes: fig|287.6646.peg.3689

8. ATP L methionine S adenosyltransferase, EC 2.5.1.6
   H2O + ATP + L-Methionine -> Phosphate + PPi + S-Adenosyl-L-methionine + H+  (cytosol_0)
   Genes: fig|287.6646.peg.618

9. S adenosyl L methionine carboxy lyase 5 deoxy 5 adenosyl3 aminopropylmethylsulfonium forming, EC 4.1.1.50
   S-Adenosyl-L-methionine + H+ -> CO2 + S-Adenosylmethioninamine  (cytosol_0)
   Genes: fig|287.6646.peg.725 or fig|287.6646.peg.5681

10. S-Adenosylmethioninamine:putrescine 3-aminopropyltransferase, EC 2.5.1.16
   Putrescine + S-Adenosylmethioninamine -> H+ + 5-Methylthioadenosine + Spermidine  (cytosol_0)
   Genes: fig|287.6646.peg.4044 or fig|287.6646.peg.5682

11. 2-keto-4-methylthiobutyrate transamination, EC 2.6.1.5, 2.6.1.57
   L-Glutamate + 4-methylthio 2-oxobutyrate <-> 2-Oxoglutarate + L-Methionine  (cytosol_0)
   Genes: fig|287.6646.peg.1255

12. 5-Methyltetrahydrofolate:L-homocysteine S-methyltransferase, EC 2.1.1.13
   Homocysteine + 5-Methyltetrahydrofolate <-> L-Methionine + Tetrahydrofolate  (cytosol_0)
   Genes: fig|287.6646.peg.3782

13. S-Adenosyl-L-homocysteine hydrolase, EC 3.3.1.1
   H2O + S-Adenosyl-homocysteine <-> Homocysteine + Adenosine  (cytosol_0)
   Genes: fig|287.6646.peg.496 or (fig|287.6646.peg.1201 or fig|287.6646.peg.4055)

14. O4 succinyl L homoserine hydrogen sulfide S 3 amino 3 carboxypropyltransferase, EC 2.5.1.-, 2.5.1.48
   H2S + O-Succinyl-L-homoserine -> Succinate + Homocysteine  (cytosol_0)
   Genes: fig|287.6646.peg.1990 or fig|287.6646.peg.5949

15. O acetyl L homoserine hydrogen sulfide S 3 amino 3 carboxypropyltransferase, EC 2.5.1.49, 4.2.99.10
   H2S + O-Acetyl-L-homoserine -> Acetate + Homocysteine  (cytosol_0)
   Genes: fig|287.6646.peg.1990 or fig|287.6646.peg.4173 or fig|287.6646.peg.5949

16. S-Methyl-5-thio-D-ribulose-1-phosphate hydro-lyase, EC 4.2.1.109
   methylthioribulose-1-phosphate -> H2O + 2,3-diketo5-methylthio-1-phosphopentane  (cytosol_0)
   Genes: fig|287.6646.peg.4049

17. 2 3 diketo 5 methylthiopentyl 1 phosphate keto enol isomerase, EC 3.1.3.77, 5.3.2.5
   2,3-diketo5-methylthio-1-phosphopentane <-> 2-Hydroxy-3-keto-5-methylthiopentenyl-1-phosphate  (cytosol_0)
   Genes: fig|287.6646.peg.4047

18. 2 hydroxy 5 methylthio 3 oxopent 1 enyl phosphate phosphohydrolase, EC 3.1.3.77, 3.1.3.87
   H2O + 2-Hydroxy-3-keto-5-methylthiopentenyl-1-phosphate -> Phosphate + 1,2-dihydroxy-3-keto-5-methylthiopentene  (cytosol_0)
   Genes: fig|287.6646.peg.4047

19. 1 2 dihydroxy 5 methylthiopent 1 en 3 one oxygen oxidoreductase formate forming, EC 1.13.11.54
   O2 + 1,2-dihydroxy-3-keto-5-methylthiopentene -> Formate + 2 H+ + 4-methylthio 2-oxobutyrate  (cytosol_0)
   Genes: fig|287.6646.peg.4048

20. Acetyl-CoA:L-homoserine O-acetyltransferase, EC 2.3.1.31
   Acetyl-CoA + L-Homoserine -> CoA + O-Acetyl-L-homoserine  (cytosol_0)
   Genes: fig|287.6646.peg.452 or fig|287.6646.peg.5276

21. 3-Mercaptolactate:NAD+ oxidoreductase, EC 1.1.1.27
   NAD + 3-Mercaptolactate <-> NADH + H+ + Mercaptopyruvate  (cytosol_0)
   Genes: fig|287.6646.peg.3162 or fig|287.6646.peg.5679

Genes: fig|287.6646.peg.3504, fig|287.6646.peg.1237, fig|287.6646.peg.3505, fig|287.6646.peg.2629, fig|287.6646.peg.4835, fig|287.6646.peg.4049, fig|287.6646.peg.1990, fig|287.6646.peg.5949, fig|287.6646.peg.4173, fig|287.6646.peg.3689, fig|287.6646.peg.463, fig|287.6646.peg.618, fig|287.6646.peg.569, fig|287.6646.peg.452, fig|287.6646.peg.5276, fig|287.6646.peg.3162, fig|287.6646.peg.5679, fig|287.6646.peg.6052, fig|287.6646.peg.5103, fig|287.6646.peg.1565, fig|287.6646.peg.1255, fig|287.6646.peg.4048, fig|287.6646.peg.3782, fig|287.6646.peg.4044, fig|287.6646.peg.5682, fig|287.6646.peg.496, fig|287.6646.peg.1201, fig|287.6646.peg.4055, fig|287.6646.peg.4047, fig|287.6646.peg.725, fig|287.6646.peg.5681